A KEGG organism pathway
Organism: Helicobacter pylori F16 (Prokaryotes > Bacteria > Campylobacterota > Helicobacter)
The steps and any description are KEGG's general ones. This genome's genes are matched to them by orthology.

Genes:
recJ (HPF16_0351): single-stranded-DNA specific exonuclease [K07462; EC 3.1.-.-]
ssb (HPF16_1179): single-strand DNA-binding protein [K03111]
recR (HPF16_0904): recombination protein RecR [K06187]
recA (HPF16_0162): recombinase A [K03553]
ruvA (HPF16_0868): Holliday junction DNA helicase motor protein [K03550]
ruvB (HPF16_0392): Holliday junction DNA helicase B [K03551; EC 5.6.2.4]
ruvC (HPF16_0487): Holliday junction resolvase [K01159; EC 3.1.21.10]
recG (HPF16_1418): DNA recombinase [K03655; EC 5.6.2.4]
dnaE (HPF16_1356): DNA polymerase III subunit alpha [K02337; EC 2.7.7.7]
dnaN (HPF16_0853): DNA polymerase III subunit beta [K02338; EC 2.7.7.7]
dnaX (HPF16_0644): DNA polymerase III subunits gamma and tau [K02343; EC 2.7.7.7]
HPF16_1181: DNA polymerase III subunit delta [K02340; EC 2.7.7.7]
holB (HPF16_1165): DNA polymerase III subunit delta' [K02341; EC 2.7.7.7]
dnaQ (HPF16_1443): DNA polymerase III subunit epsilon [K02342; EC 2.7.7.7]
priA (HPF16_1009): primosome assembly protein PriA [K04066; EC 5.6.2.4]

The pathway described above: Homologous recombination - Helicobacter pylori F16
KEGG pathway hef03440
Class: Genetic Information Processing > Replication and repair

Homologous recombination (HR) is essential for the accurate repair of DNA double-strand breaks (DSBs), potentially lethal lesions. HR takes place in the late S-G2 phase of the cell cycle and involves the generation of a single-stranded region of DNA, followed by strand invasion, formation of a Holliday junction, DNA synthesis using the intact strand as a template, branch migration and resolution. It is investigated that RecA/Rad51 family proteins play a central role. The breast cancer susceptibility protein Brca2 and the RecQ helicase BLM (Bloom syndrome mutated) are tumor suppressors that maintain genome integrity, at least in part, through HR.
